# Microbial metabolism in diverse environments - Gulosibacter molinativorax (part 1 of 2)
KEGG pathway gmn01120
Organism: Gulosibacter molinativorax (Prokaryotes > Bacteria > Actinomycetota > Gulosibacter)
Derived from the reference map by orthology, which does not show that the pathway is active here.
Class: Pathway map

Pentose phosphate pathway, non-oxidative phase, fructose-6P => ribose-5P (module M00007, complete in this genome)
Step 1: D-Fructose 6-phosphate + D-Glyceraldehyde 3-phosphate <=> D-Erythrose 4-phosphate + D-Xylulose 5-phosphate (R01067, EC 2.2.1.1). Catalysed by transketolase: tkt (GMOLON4_764).
Step 2: D-Erythrose 4-phosphate + D-Fructose 6-phosphate <=> Sedoheptulose 7-phosphate + D-Glyceraldehyde 3-phosphate. Sedoheptulose 7-phosphate + D-Glyceraldehyde 3-phosphate <=> D-Erythrose 4-phosphate + D-Fructose 6-phosphate (R08575, EC 2.2.1.2). Catalysed by transaldolase: tal (GMOLON4_763).
Step 3: Sedoheptulose 7-phosphate + D-Glyceraldehyde 3-phosphate <=> D-Ribose 5-phosphate + D-Xylulose 5-phosphate (R01641, EC 2.2.1.1). Catalysed by transketolase: tkt.
Step 4: D-Xylulose 5-phosphate <=> D-Ribulose 5-phosphate. D-Ribulose 5-phosphate <=> D-Xylulose 5-phosphate (R01529, EC 5.1.3.1). Catalysed by ribulose-phosphate 3-epimerase: rpe (GMOLON4_724).
Step 5: D-Ribulose 5-phosphate <=> D-Ribose 5-phosphate. D-Ribose 5-phosphate <=> D-Ribulose 5-phosphate (R01056, EC 5.3.1.6). Catalysed by ribose 5-phosphate isomerase B: rpiB (GMOLON4_111).

Methylcitrate cycle (module M00982, complete in this genome)
Step 1: Oxaloacetate + Propanoyl-CoA <=> 2-Methylcitrate. 2-Methylcitrate + CoA <=> Propanoyl-CoA + Oxaloacetate + H2O (R00931, EC 2.3.3.5). Catalysed by 2-methylcitrate synthase: prpC (GMOLON4_3249).
Step 2: 2-Methylcitrate <=> 2-Methyl-trans-aconitate. Reaction R11263. No gene is listed for this step.
Step 3: 2-Methyl-trans-aconitate <=> (Z)-But-2-ene-1,2,3-tricarboxylate. Reaction R11264. No gene is listed for this step.
- Alternative to steps 2-3: 2-Methylcitrate <=> (Z)-But-2-ene-1,2,3-tricarboxylate. 2-Methylcitrate <=> (Z)-But-2-ene-1,2,3-tricarboxylate + H2O (R04424, EC 4.2.1.79). Catalysed by 2-methylcitrate dehydratase: prpD (GMOLON4_3247).
Step 4: (Z)-But-2-ene-1,2,3-tricarboxylate <=> (2S,3R)-3-Hydroxybutane-1,2,3-tricarboxylate. (2S,3R)-3-Hydroxybutane-1,2,3-tricarboxylate <=> (Z)-But-2-ene-1,2,3-tricarboxylate + H2O (R04425, EC 4.2.1.99). Catalysed by aconitate hydratase A / 2-methylisocitrate dehydratase: acnA (GMOLON4_648).
Step 5: (2S,3R)-3-Hydroxybutane-1,2,3-tricarboxylate <=> Succinate. (2S,3R)-3-Hydroxybutane-1,2,3-tricarboxylate <=> Pyruvate + Succinate (R00409, EC 4.1.3.30). Catalysed by isocitrate/methylisocitrate lyase: icl (GMOLON4_1793); methylisocitrate lyase: prpB (GMOLON4_3248).
Step 6: Succinate <=> Fumarate. Quinone + Succinate <=> Hydroquinone + Fumarate (R02164, EC 1.3.5.1). Catalysed by succinate dehydrogenase flavoprotein subunit: sdhA (GMOLON4_2908); succinate dehydrogenase iron-sulfur subunit: sdhB (GMOLON4_2907); succinate dehydrogenase cytochrome b subunit: sdhC (GMOLON4_2910); succinate dehydrogenase membrane anchor subunit: sdhD (GMOLON4_2909).
Step 7: Fumarate <=> (S)-Malate. (S)-Malate <=> Fumarate + H2O (R01082, EC 4.2.1.2). Catalysed by fumarate hydratase, class II: aspA (GMOLON4_1433).
Step 8: (S)-Malate <=> Oxaloacetate. (S)-Malate + Quinone <=> Oxaloacetate + Hydroquinone (R00361, EC 1.1.5.4). Catalysed by malate dehydrogenase (quinone): mqo (GMOLON4_2844).

Phosphate acetyltransferase-acetate kinase pathway, acetyl-CoA => acetate (module M00579, complete in this genome)
Step 1: Acetyl-CoA <=> Acetyl phosphate. Acetyl-CoA + Orthophosphate <=> CoA + Acetyl phosphate (R00230, EC 2.3.1.8). Catalysed by phosphate acetyltransferase: ptaA (GMOLON4_2838).
Step 2: Acetyl phosphate <=> Acetate. ATP + Acetate <=> ADP + Acetyl phosphate (R00315, EC 2.7.2.1). Catalysed by acetate kinase: ackA (GMOLON4_2839).

Pentose phosphate pathway (Pentose phosphate cycle) (module M00004, partly present)
Step 1: beta-D-Glucose 6-phosphate <=> D-Glucono-1,5-lactone 6-phosphate. beta-D-Glucose 6-phosphate + NADP+ <=> D-Glucono-1,5-lactone 6-phosphate + NADPH + H+ (R02736, EC 1.1.1.363, 1.1.1.49). Catalysed by glucose-6-phosphate 1-dehydrogenase: zwf (GMOLON4_761). Alternatively: beta-D-Glucose 6-phosphate + NAD+ <=> D-Glucono-1,5-lactone 6-phosphate + NADH + H+ (R10907, EC 1.1.1.363). Catalysed by glucose-6-phosphate 1-dehydrogenase: zwf.
Step 2: D-Glucono-1,5-lactone 6-phosphate <=> 6-Phospho-D-gluconate. Reaction R02035. No gene is listed for this step.
Step 3: 6-Phospho-D-gluconate <=> D-Ribulose 5-phosphate. 6-Phospho-D-gluconate + NADP+ <=> D-Ribulose 5-phosphate + CO2 + NADPH + H+ (R01528, EC 1.1.1.44). Catalysed by 6-phosphogluconate dehydrogenase: gnd (GMOLON4_1462). Alternatively: 6-Phospho-D-gluconate + NAD+ <=> D-Ribulose 5-phosphate + CO2 + NADH + H+ (R10221, EC 1.1.1.343). Catalysed by 6-phosphogluconate dehydrogenase: gnd.
Step 4: D-Ribulose 5-phosphate <=> D-Xylulose 5-phosphate. Reaction R01529 (rpe), as in step 4 of module M00007.
Step 5: From the product of step 3: D-Ribulose 5-phosphate <=> D-Ribose 5-phosphate. Reaction R01056 (rpiB), as in step 5 of module M00007.
Step 6: D-Ribose 5-phosphate + D-Xylulose 5-phosphate <=> Sedoheptulose 7-phosphate + D-Glyceraldehyde 3-phosphate. Reaction R01641 (tkt), as in step 3 of module M00007.
Step 7: Sedoheptulose 7-phosphate + D-Glyceraldehyde 3-phosphate <=> D-Erythrose 4-phosphate + D-Fructose 6-phosphate. Reaction R08575 (tal), as in step 2 of module M00007.
Step 8: D-Erythrose 4-phosphate + D-Xylulose 5-phosphate <=> D-Fructose 6-phosphate + D-Glyceraldehyde 3-phosphate. Reaction R01067 (tkt), as in step 1 of module M00007.
Step 9: D-Fructose 6-phosphate <=> alpha-D-Glucose 6-phosphate. alpha-D-Glucose 6-phosphate <=> D-Fructose 6-phosphate (R13199, EC 5.3.1.9). Catalysed by glucose-6-phosphate isomerase: pgi (GMOLON4_762).
Step 10: alpha-D-Glucose 6-phosphate <=> beta-D-Glucose 6-phosphate (R02739, EC 5.3.1.9). Catalysed by glucose-6-phosphate isomerase: pgi.

Reductive pentose phosphate cycle (Calvin cycle) (module M00165, partly present)
Step 1: CO2 + D-Ribulose 1,5-bisphosphate <=> 3-Phospho-D-glycerate. Reaction R00024. No gene is listed for this step.
Step 2: 3-Phospho-D-glycerate <=> 3-Phospho-D-glyceroyl phosphate. ATP + 3-Phospho-D-glycerate <=> ADP + 3-Phospho-D-glyceroyl phosphate (R01512, EC 2.7.2.3). Catalysed by phosphoglycerate kinase: pgk (GMOLON4_756).
Step 3: 3-Phospho-D-glyceroyl phosphate <=> D-Glyceraldehyde 3-phosphate. D-Glyceraldehyde 3-phosphate + Orthophosphate + NAD+ <=> 3-Phospho-D-glyceroyl phosphate + NADH + H+ (R01061, EC 1.2.1.12). Catalysed by glyceraldehyde 3-phosphate dehydrogenase (phosphorylating): gap2 (GMOLON4_394), gapA (GMOLON4_755).
Step 4: D-Glyceraldehyde 3-phosphate <=> Glycerone phosphate (R01015, EC 5.3.1.1). Catalysed by triosephosphate isomerase (TIM): tpiA (GMOLON4_757).
Step 5: D-Glyceraldehyde 3-phosphate + Glycerone phosphate <=> D-Fructose 1,6-bisphosphate. D-Fructose 1,6-bisphosphate <=> Glycerone phosphate + D-Glyceraldehyde 3-phosphate (R01068, EC 4.1.2.13). Catalysed by fructose-bisphosphate aldolase, class II: fba (GMOLON4_1427).
Step 6: D-Fructose 1,6-bisphosphate <=> D-Fructose 6-phosphate. D-Fructose 1,6-bisphosphate + H2O <=> D-Fructose 6-phosphate + Orthophosphate (R00762, EC 3.1.3.11). Catalysed by fructose-1,6-bisphosphatase II: glpX (GMOLON4_1426).
Step 7: D-Fructose 6-phosphate + D-Glyceraldehyde 3-phosphate <=> D-Erythrose 4-phosphate + D-Xylulose 5-phosphate. Reaction R01067 (tkt), as in step 1 of module M00007.
Step 8: D-Erythrose 4-phosphate + Glycerone phosphate <=> Sedoheptulose 1,7-bisphosphate. Sedoheptulose 1,7-bisphosphate <=> Glycerone phosphate + D-Erythrose 4-phosphate (R01829, EC 4.1.2.13). Catalysed by fructose-bisphosphate aldolase, class II: fba.
Step 9: From the product of step 7: D-Erythrose 4-phosphate + D-Fructose 6-phosphate <=> Sedoheptulose 7-phosphate + D-Glyceraldehyde 3-phosphate. Reaction R08575 (tal), as in step 2 of module M00007.
Step 10: From the product of step 8: Sedoheptulose 1,7-bisphosphate <=> Sedoheptulose 7-phosphate. Reaction R01845. No gene is listed for this step.
Step 11: Sedoheptulose 7-phosphate + D-Glyceraldehyde 3-phosphate <=> D-Ribose 5-phosphate + D-Xylulose 5-phosphate. Reaction R01641 (tkt), as in step 3 of module M00007.
Step 12: D-Ribose 5-phosphate <=> D-Ribulose 5-phosphate. Reaction R01056 (rpiB), as in step 5 of module M00007.
Step 13: From the product of step 11: D-Xylulose 5-phosphate <=> D-Ribulose 5-phosphate. Reaction R01529 (rpe), as in step 4 of module M00007.
Step 14: D-Ribulose 5-phosphate <=> D-Ribulose 1,5-bisphosphate. Reaction R01523. No gene is listed for this step.

Phenylacetate degradation, phenylaxetate => acetyl-CoA/succinyl-CoA (module M00878, partly present)
Step 1: Phenylacetic acid <=> Phenylacetyl-CoA. ATP + Phenylacetic acid + CoA <=> AMP + Diphosphate + Phenylacetyl-CoA (R02539, EC 6.2.1.30). Catalysed by phenylacetate-CoA ligase: paaK (GMOLON4_632).
Step 2: Phenylacetyl-CoA <=> 2-(1,2-Epoxy-1,2-dihydrophenyl)acetyl-CoA. Phenylacetyl-CoA + Oxygen + NADPH + H+ <=> 2-(1,2-Epoxy-1,2-dihydrophenyl)acetyl-CoA + H2O + NADP+ (R09838, EC 1.14.13.149). Catalysed by ring-1,2-phenylacetyl-CoA epoxidase subunit PaaA: paaA (GMOLON4_634); ring-1,2-phenylacetyl-CoA epoxidase subunit PaaB: paaB (GMOLON4_635); ring-1,2-phenylacetyl-CoA epoxidase subunit PaaC: paaI (GMOLON4_636); ring-1,2-phenylacetyl-CoA epoxidase subunit PaaD: paaD (GMOLON4_637); ring-1,2-phenylacetyl-CoA epoxidase subunit PaaE: paaK (GMOLON4_638).
Step 3: 2-(1,2-Epoxy-1,2-dihydrophenyl)acetyl-CoA <=> 2-Oxepin-2(3H)-ylideneacetyl-CoA. Reaction R09837. No gene is listed for this step.
Step 4: 2-Oxepin-2(3H)-ylideneacetyl-CoA <=> 3-Oxo-5,6-dehydrosuberyl-CoA semialdehyde. 2-Oxepin-2(3H)-ylideneacetyl-CoA + H2O <=> 3-Oxo-5,6-dehydrosuberyl-CoA semialdehyde (R09836, EC 3.3.2.12). Catalysed by oxepin-CoA hydrolase / 3-oxo-5,6-dehydrosuberyl-CoA semialdehyde dehydrogenase: maoC (GMOLON4_630).
Step 5: 3-Oxo-5,6-dehydrosuberyl-CoA semialdehyde <=> 3-Oxo-5,6-dehydrosuberyl-CoA. 3-Oxo-5,6-dehydrosuberyl-CoA semialdehyde + NADP+ + H2O <=> 3-Oxo-5,6-dehydrosuberyl-CoA + NADPH + H+ (R09820, EC 1.2.1.91). Catalysed by oxepin-CoA hydrolase / 3-oxo-5,6-dehydrosuberyl-CoA semialdehyde dehydrogenase: maoC.
Step 6: 3-Oxo-5,6-dehydrosuberyl-CoA <=> 5-Carboxy-2-pentenoyl-CoA. Reaction R09839. No gene is listed for this step.
Step 7: 5-Carboxy-2-pentenoyl-CoA <=> (3S)-3-Hydroxyadipyl-CoA. Reaction R06942. No gene is listed for this step.
Step 8: (3S)-3-Hydroxyadipyl-CoA <=> 3-Oxoadipyl-CoA. (3S)-3-Hydroxyadipyl-CoA + NAD+ <=> 3-Oxoadipyl-CoA + NADH + H+ (R06941, EC 1.1.1.157). Catalysed by 3-hydroxybutyryl-CoA dehydrogenase: hbd (GMOLON4_1236), paaH (GMOLON4_1457), hbd (GMOLON4_629), mmgB (GMOLON4_911).
Step 9: 3-Oxoadipyl-CoA <=> Succinyl-CoA. Succinyl-CoA + Acetyl-CoA <=> CoA + 3-Oxoadipyl-CoA (R00829, EC 2.3.1.16). Catalysed by acetyl-CoA acyltransferase: atoB (GMOLON4_2252), fadA (GMOLON4_655).

Dissimilatory nitrate reduction, nitrate => ammonia (module M00530, partly present)
Step 1: Nitrate <=> Nitrite. Nitrite + Acceptor + H2O <=> Nitrate + Reduced acceptor (R00798, EC 1.7.99.-). Catalysed by nitrate reductase / nitrite oxidoreductase, alpha subunit: narZ (GMOLON4_1322); nitrate reductase / nitrite oxidoreductase, beta subunit: narY (GMOLON4_1323); nitrate reductase gamma subunit: narI (GMOLON4_1325). Alternatively: Nitrate + Hydroquinone <=> Nitrite + Quinone + H2O (R09497, EC 1.7.5.1). Catalysed by nitrate reductase / nitrite oxidoreductase, alpha subunit: narZ; nitrate reductase / nitrite oxidoreductase, beta subunit: narY; nitrate reductase gamma subunit: narI.
Step 2: Nitrite <=> Ammonia. Reaction R00787 or R05712. No gene is listed for this step.

Further reactions
- Acetyl-CoA <=> Malonyl-CoA. ATP + Acetyl-CoA + HCO3- <=> ADP + Orthophosphate + Malonyl-CoA (R00742, EC 6.4.1.2). Catalysed by acetyl-CoA carboxylase, biotin carboxylase subunit: accC (GMOLON4_3209); acetyl-CoA carboxylase biotin carboxyl carrier protein: accB (GMOLON4_3208); acetyl-CoA/propionyl-CoA/long-chain acyl-CoA carboxylase, biotin carboxylase, biotin carboxyl carrier protein: accC (GMOLON4_2925).
- Propenoyl-CoA <=> Propanoyl-CoA. Propanoyl-CoA + NADP+ <=> Propenoyl-CoA + NADPH + H+ (R00919, EC 1.3.1.-). Catalysed by acrylyl-CoA reductase (NADPH): adhT (GMOLON4_1657).
- Propanoyl-CoA <=> (S)-Methylmalonyl-CoA. ATP + Propanoyl-CoA + HCO3- <=> ADP + Orthophosphate + (S)-Methylmalonyl-CoA (R01859, EC 6.4.1.3). Catalysed by acetyl-CoA/propionyl-CoA/long-chain acyl-CoA carboxylase, biotin carboxylase, biotin carboxyl carrier protein: accC; propionyl-CoA/long-chain acyl-CoA carboxylase carboxyl transferase subunit: pccB (GMOLON4_2933).
- Acetoacetyl-CoA <=> Acetyl-CoA. 2 Acetyl-CoA <=> CoA + Acetoacetyl-CoA (R00238, EC 2.3.1.16, 2.3.1.9). Catalysed by acetyl-CoA C-acetyltransferase: fadA (GMOLON4_1237), paaJ (GMOLON4_1823), phbA (GMOLON4_2248); acetyl-CoA acyltransferase: atoB, fadA.
- Catechol <=> 2-Hydroxymuconate semialdehyde. Catechol + Oxygen <=> 2-Hydroxymuconate semialdehyde (R00816, EC 1.13.11.2). Catalysed by catechol 2,3-dioxygenase: catE (GMOLON4_559).
- 2-Hydroxymuconate <=> gamma-Oxalocrotonate (R03966, EC 5.3.2.6). Catalysed by 4-oxalocrotonate tautomerase: GMOLON4_1518.
- 4-Methylcatechol <=> 2-Hydroxy-5-methyl-cis,cis-muconic semialdehyde. 4-Methylcatechol + Oxygen <=> 2-Hydroxy-5-methyl-cis,cis-muconic semialdehyde (R05295, EC 1.13.11.2). Catalysed by catechol 2,3-dioxygenase: catE.
- 2-Hydroxy-5-methyl-cis,cis-muconate <=> 2-Oxo-5-methyl-cis-muconate (R05389, EC 5.3.2.6). Catalysed by 4-oxalocrotonate tautomerase: GMOLON4_1518.
- Pyruvate <=> Oxaloacetate. ATP + Pyruvate + HCO3- <=> ADP + Orthophosphate + Oxaloacetate (R00344, EC 6.4.1.1). Catalysed by pyruvate carboxylase: pycA (GMOLON4_572).
- Succinate <=> Succinyl-CoA. ATP + Succinate + CoA <=> ADP + Orthophosphate + Succinyl-CoA (R00405, EC 6.2.1.5). Catalysed by succinyl-CoA synthetase alpha subunit: sucD (GMOLON4_3137); succinyl-CoA synthetase beta subunit: sucC (GMOLON4_3136).
- 2-Oxoglutarate <=> Isocitrate. Isocitrate + NADP+ <=> 2-Oxoglutarate + CO2 + NADPH + H+ (R00267, EC 1.1.1.42). Catalysed by isocitrate dehydrogenase: icd (GMOLON4_3118).
- Isocitrate <=> cis-Aconitate. Isocitrate <=> cis-Aconitate + H2O (R01900, EC 4.2.1.3). Catalysed by aconitate hydratase A / 2-methylisocitrate dehydratase: acnA.
- cis-Aconitate <=> Citrate. Citrate <=> cis-Aconitate + H2O (R01325, EC 4.2.1.3). Catalysed by aconitate hydratase A / 2-methylisocitrate dehydratase: acnA.
- Oxaloacetate + Acetyl-CoA <=> Citrate. Citrate + CoA <=> Acetyl-CoA + H2O + Oxaloacetate (R00351, EC 2.3.3.1, 2.3.3.5). Catalysed by citrate synthase: gltA (GMOLON4_1326); 2-methylcitrate synthase: prpC.
- Isocitrate <=> Oxalosuccinate. Isocitrate + NADP+ <=> Oxalosuccinate + NADPH + H+ (R01899, EC 1.1.1.42). Catalysed by isocitrate dehydrogenase: icd.
- Oxalosuccinate <=> 2-Oxoglutarate. Oxalosuccinate <=> 2-Oxoglutarate + CO2 (R00268, EC 1.1.1.42). Catalysed by isocitrate dehydrogenase: icd.
- 2-Oxoglutarate <=> L-Glutamate. L-Glutamate + NADP+ + H2O <=> 2-Oxoglutarate + Ammonia + NADPH + H+ (R00248, EC 1.4.1.13, 1.4.1.3, 1.4.1.4). Catalysed by glutamate dehydrogenase (NAD(P)+): gdhA (GMOLON4_2297); glutamate dehydrogenase (NADP+): gdhA (GMOLON4_101); glutamate synthase (NADPH) large chain: gltB (GMOLON4_95); glutamate synthase (NADPH) small chain: gltD (GMOLON4_94).
- 5-Aminopentanoate <=> 5-Oxopentanoate. 5-Aminopentanoate + 2-Oxoglutarate <=> 5-Oxopentanoate + L-Glutamate (R02274, EC 2.6.1.48). Catalysed by 4-aminobutyrate aminotransferase / (S)-3-amino-2-methylpropionate transaminase / 5-aminovalerate transaminase: gabT (GMOLON4_1869).
- 5-Oxopentanoate <=> Glutarate. 5-Oxopentanoate + NAD+ + H2O <=> Glutarate + NADH + H+ (R02401, EC 1.2.1.20). Catalysed by succinate-semialdehyde dehydrogenase / glutarate-semialdehyde dehydrogenase: gabD (GMOLON4_1371), sad (GMOLON4_1497), gabD (GMOLON4_1938), gabD (GMOLON4_2283), gabD (GMOLON4_2706), gabD (GMOLON4_3056), chnE (GMOLON4_913).
- Glutaryl-CoA <=> Crotonoyl-CoA. Glutaryl-CoA + Electron-transferring flavoprotein <=> Crotonoyl-CoA + Reduced electron-transferring flavoprotein + CO2 (R02488, EC 1.3.8.6). Catalysed by glutaryl-CoA dehydrogenase: gcdH (GMOLON4_1238), acd (GMOLON4_2106), mmgC (GMOLON4_304), gcdH (GMOLON4_3043), mmgC (GMOLON4_886).
- L-2-Aminoadipate 6-semialdehyde <=> L-2-Aminoadipate (R13037). Catalysed by L-aminoadipate-semialdehyde dehydrogenase: pcd (GMOLON4_2288).
- Glycine <=> L-Serine. 5,10-Methylenetetrahydrofolate + Glycine + H2O <=> Tetrahydrofolate + L-Serine (R00945, EC 2.1.2.1). Catalysed by glycine hydroxymethyltransferase: glyA (GMOLON4_3150).
- D-Glycerate <=> 2-Phospho-D-glycerate. D-Glycerate + ATP <=> 2-Phospho-D-glycerate + ADP (R08572, EC 2.7.1.165). Catalysed by glycerate 2-kinase: garK (GMOLON4_2243).
- 2-Phospho-D-glycerate <=> Phosphoenolpyruvate. 2-Phospho-D-glycerate <=> Phosphoenolpyruvate + H2O (R00658, EC 4.2.1.11). Catalysed by enolase 1/2/3: eno (GMOLON4_1451).
- trans-Cinnamate <=> cis-3-(3-Carboxyethenyl)-3,5-cyclohexadiene-1,2-diol. trans-Cinnamate + Oxygen + NADH + H+ <=> cis-3-(3-Carboxyethenyl)-3,5-cyclohexadiene-1,2-diol + NAD+ (R06783, EC 1.14.12.19). Catalysed by 3-phenylpropionate/trans-cinnamate dioxygenase ferredoxin component: bnzC (GMOLON4_770).
- 4-Methylbenzyl alcohol <=> p-Tolualdehyde. 4-Methylbenzyl alcohol + NAD+ <=> p-Tolualdehyde + NADH + H+ (R05282, EC 1.1.1.90). Catalysed by aryl-alcohol dehydrogenase: xylB (GMOLON4_1896).
- 2-Methylbenzyl alcohol <=> 2-Methylbenzaldehyde. 2-Methylbenzyl alcohol + NAD+ <=> 2-Methylbenzaldehyde + NADH + H+ (R05348, EC 1.1.1.90). Catalysed by aryl-alcohol dehydrogenase: xylB.
- 3-Methylbenzyl alcohol <=> 3-Methylbenzaldehyde. 3-Methylbenzyl alcohol + NAD+ <=> 3-Methylbenzaldehyde + NADH + H+ (R05347, EC 1.1.1.90). Catalysed by aryl-alcohol dehydrogenase: xylB.
- 4-Methylaminobutyrate <=> Succinate semialdehyde. 4-Methylaminobutyrate + Oxygen + H2O <=> Succinate semialdehyde + Methylamine + Hydrogen peroxide (R10101, EC 1.5.3.21). Catalysed by 4-methylaminobutanoate oxidase (methylamine-forming): mao (GMOLON4_2591).
- Acetate <=> Acetyl-CoA. ATP + Acetate + CoA <=> AMP + Diphosphate + Acetyl-CoA (R00235, EC 6.2.1.1). Catalysed by acetyl-CoA synthetase: acs (GMOLON4_1316), acsA (GMOLON4_2860).
- 10-Formyltetrahydrofolate <=> 5,10-Methenyltetrahydrofolate. 5,10-Methenyltetrahydrofolate + H2O <=> 10-Formyltetrahydrofolate + H+ (R01655, EC 3.5.4.9). Catalysed by methylenetetrahydrofolate dehydrogenase (NADP+) / methenyltetrahydrofolate cyclohydrolase: folD (GMOLON4_3151).
- 5,10-Methenyltetrahydrofolate <=> 5,10-Methylenetetrahydrofolate. 5,10-Methylenetetrahydrofolate + NADP+ <=> 5,10-Methenyltetrahydrofolate + NADPH (R01220, EC 1.5.1.5). Catalysed by methylenetetrahydrofolate dehydrogenase (NADP+) / methenyltetrahydrofolate cyclohydrolase: folD.
- L-Aspartate <=> 4-Phospho-L-aspartate. ATP + L-Aspartate <=> ADP + 4-Phospho-L-aspartate (R00480, EC 2.7.2.4). Catalysed by aspartate kinase: lysC (GMOLON4_2842).
- 4-Phospho-L-aspartate <=> L-Aspartate 4-semialdehyde. L-Aspartate 4-semialdehyde + Orthophosphate + NADP+ <=> 4-Phospho-L-aspartate + NADPH + H+ (R02291, EC 1.2.1.11). Catalysed by aspartate-semialdehyde dehydrogenase: asd (GMOLON4_2843).
- 2-Hydroxy-5-carboxymethylmuconate semialdehyde <=> 5-Carboxymethyl-2-hydroxymuconate. 2-Hydroxy-5-carboxymethylmuconate semialdehyde + NAD+ + H2O <=> 5-Carboxymethyl-2-hydroxymuconate + NADH + H+ (R04418, EC 1.2.1.60). Catalysed by 5-carboxymethyl-2-hydroxymuconic-semialdehyde dehydrogenase: hpaE (GMOLON4_1960).
- 2-Hydroxycyclohexane-1-carbonyl-CoA <=> 2-Oxocyclohexane-1-carbonyl-CoA. 2-Hydroxycyclohexane-1-carbonyl-CoA + NAD+ <=> 2-Oxocyclohexane-1-carbonyl-CoA + NADH + H+ (R05582, EC 1.1.1.-). Catalysed by 2-hydroxycyclohexanecarboxyl-CoA dehydrogenase: badH (GMOLON4_1018), fabG21 (GMOLON4_953).
- Ascorbate <=> L-Ascorbate 6-phosphate. Protein N(pi)-phospho-L-histidine + Ascorbate <=> Protein histidine + L-Ascorbate 6-phosphate (R07671, EC 2.7.1.194). Catalysed by ascorbate PTS system EIIA or EIIAB component: ulaC (GMOLON4_311); ascorbate PTS system EIIB component: ulaB (GMOLON4_310); ascorbate PTS system EIIC component: ulaA (GMOLON4_309).
- 3-Oxopropanoate <=> Acetyl-CoA. 3-Oxopropanoate + CoA + NAD+ <=> Acetyl-CoA + CO2 + NADH + H+ (R00705, EC 1.2.1.18, 1.2.1.27). Catalysed by malonate-semialdehyde dehydrogenase (acetylating) / methylmalonate-semialdehyde dehydrogenase: iolA (GMOLON4_2275).
- 3-Oxopropanoate <=> Acetyl-CoA. 3-Oxopropanoate + CoA + NADP+ <=> Acetyl-CoA + CO2 + NADPH + H+ (R00706, EC 1.2.1.18). Catalysed by malonate-semialdehyde dehydrogenase (acetylating) / methylmalonate-semialdehyde dehydrogenase: iolA.
- Sulfite <=> Hydrogen sulfide. Hydrogen sulfide + 3 NADP+ + 3 H2O <=> Sulfite + 3 NADPH + 3 H+ (R00858, EC 1.8.1.2). Catalysed by sulfite reductase (NADPH) flavoprotein alpha-component: cysJ (GMOLON4_3101).
- Benzyl alcohol <=> Benzaldehyde. Benzyl alcohol + NAD+ <=> Benzaldehyde + NADH + H+ (R01763, EC 1.1.1.90). Catalysed by aryl-alcohol dehydrogenase: xylB.
- Acetaldehyde <=> Acetate. Acetaldehyde + NADP+ + H2O <=> Acetate + NADPH + H+ (R00711, EC 1.2.1.-). Catalysed by aldehyde dehydrogenase: thcA (GMOLON4_744).
- Glycolate <=> Glyoxylate. Glycolate + Oxygen <=> Glyoxylate + Hydrogen peroxide (R00475, EC 1.1.3.15). Catalysed by glycolate dehydrogenase FAD-linked subunit: ldhd (GMOLON4_252).
